A KEGG organism pathway
Organism: Dactylosporangium vinaceum NRRL B-16293 (Prokaryotes > Bacteria > Actinomycetota > Dactylosporangium)
Projected from a reference pathway through KEGG orthologs, so not all of it need apply to this organism.

Reactions
  L-4-Hydroxyphenylglycine + L-Arginine + L-Serine => Nocardicin G. 5 ATP + 3 L-4-Hydroxyphenylglycine + L-Arginine + L-Serine + H2O <=> 5 AMP + 5 Diphosphate + Nocardicin G + L-4-Hydroxyphenylglycyl-L-arginine (R10880). Catalysed by MbtH protein: Dmats_05500, Dmats_26235, Dmats_26515.
  L-Aspartate => 4-Phospho-L-aspartate. ATP + L-Aspartate <=> ADP + 4-Phospho-L-aspartate (R00480, EC 2.7.2.4). Catalysed by aspartate kinase: Dmats_45315.
  Sulfate => Adenylyl sulfate. ATP + Sulfate <=> Diphosphate + Adenylyl sulfate (R00529, EC 2.7.7.4). Catalysed by sulfate adenylyltransferase subunit 1: cysN (Dmats_04195); sulfate adenylyltransferase subunit 2: cysD (Dmats_04190).
  Pyruvate + L-Aspartate 4-semialdehyde => (2S,4S)-4-Hydroxy-2,3,4,5-tetrahydrodipicolinate. L-Aspartate 4-semialdehyde + Pyruvate <=> (2S,4S)-4-Hydroxy-2,3,4,5-tetrahydrodipicolinate + H2O (R10147, EC 4.3.3.7). Catalysed by 4-hydroxy-tetrahydrodipicolinate synthase: dapA (Dmats_08215), Dmats_30760.
  (2S,4S)-4-Hydroxy-2,3,4,5-tetrahydrodipicolinate => 2,3,4,5-Tetrahydrodipicolinate. 2,3,4,5-Tetrahydrodipicolinate + NAD+ + H2O <=> (2S,4S)-4-Hydroxy-2,3,4,5-tetrahydrodipicolinate + NADH + H+ (R04198, EC 1.17.1.8). Catalysed by 4-hydroxy-tetrahydrodipicolinate reductase: Dmats_08185, Dmats_20300.
  (2S,4S)-4-Hydroxy-2,3,4,5-tetrahydrodipicolinate => 2,3,4,5-Tetrahydrodipicolinate. 2,3,4,5-Tetrahydrodipicolinate + NADP+ + H2O <=> (2S,4S)-4-Hydroxy-2,3,4,5-tetrahydrodipicolinate + NADPH + H+ (R04199, EC 1.17.1.8). Catalysed by 4-hydroxy-tetrahydrodipicolinate reductase: Dmats_08185, Dmats_20300.
  L-Tyrosine + 4-Hydroxyphenylglyoxylate => L-4-Hydroxyphenylglycine + 3-(4-Hydroxyphenyl)pyruvate. 4-Hydroxyphenylglyoxylate + L-Tyrosine <=> L-4-Hydroxyphenylglycine + 3-(4-Hydroxyphenyl)pyruvate (R06626, EC 2.6.1.103). Catalysed by (S)-3,5-dihydroxyphenylglycine transaminase: Dmats_13290.
  3-(4-Hydroxyphenyl)pyruvate => (S)-4-Hydroxymandelate. 3-(4-Hydroxyphenyl)pyruvate + Oxygen <=> (S)-4-Hydroxymandelate + CO2 (R06632, EC 1.13.11.46). Catalysed by 4-hydroxymandelate synthase: hppD (Dmats_13345).
  (S)-4-Hydroxymandelate => 4-Hydroxyphenylglyoxylate. (S)-4-Hydroxymandelate + Oxygen <=> 4-Hydroxyphenylglyoxylate + Hydrogen peroxide (R06633, EC 1.1.3.46). Catalysed by 4-hydroxymandelate oxidase: Dmats_13285, Dmats_33750.

Other genes on the map
  Dmats_39305: aspartate-semialdehyde dehydrogenase [K00133; EC 1.2.1.11]
  Dmats_45310: aspartate-semialdehyde dehydrogenase [K00133; EC 1.2.1.11]

This pathway is Monobactam biosynthesis - Dactylosporangium vinaceum NRRL B-16293.
KEGG pathway dmat00261
Class: Metabolism > Biosynthesis of other secondary metabolites
